Reactions with no subsystem in Escherichia coli str. K-12 substr. MG1655 (part 4 of 4)
Subsystem of Orth2011_E.coli_MetabolicNetwork (findCP/findCPcli), a genome-scale metabolic model of Escherichia coli str. K-12 substr. MG1655. It holds 786 reactions and 143 genes.

- ATP [cytoplasm] + H2O [cytoplasm] + L-methionine-R-sulfoxide [periplasm] -> ADP [cytoplasm] + H+ [cytoplasm] + L-methionine-R-sulfoxide [cytoplasm] + Phosphate [cytoplasm]. L-methionine R-oxide transport via ABC system (periplasm), no gene assigned.
- L-Methionine [extracellular] <-> L-Methionine [periplasm]. L-methionine transport via diffusion (extracellular to periplasm), no gene assigned.
- ATP [cytoplasm] + H2O [cytoplasm] + L-Methionine [periplasm] -> ADP [cytoplasm] + H+ [cytoplasm] + L-Methionine [cytoplasm] + Phosphate [cytoplasm]. L-methionine transport via ABC system (periplasm), no gene assigned.
- magnesium [extracellular] <-> magnesium [periplasm]. magnesium (Mg+2) transport via diffusion (extracellular to periplasm), no gene assigned.
- S-Methyl-L-methionine [extracellular] <-> S-Methyl-L-methionine [periplasm]. S-methyl-L-methionine transport via diffusion (extracellular to periplasm), no gene assigned.
- H+ [periplasm] + S-Methyl-L-methionine [periplasm] -> H+ [cytoplasm] + S-Methyl-L-methionine [cytoplasm]. S-methylmethionine permease (periplasm), encoded by mmuP [b0260].
- D-Mannitol [extracellular] <-> D-Mannitol [periplasm]. mannitol transport via diffusion (extracellular to periplasm), no gene assigned.
- Mn2+ [extracellular] <-> Mn2+ [periplasm]. Manganese (Mn+2) transport via diffusion (extracellular to periplasm), no gene assigned.
- H+ [periplasm] + Mn2+ [periplasm] -> H+ [cytoplasm] + Mn2+ [cytoplasm]. manganese (Mn+2) transport in via proton symport (periplasm), encoded by mntH [b2392].
- Molybdate [extracellular] <-> Molybdate [periplasm]. molybdate transport via diffusion (extracellular to periplasm), no gene assigned.
- methanesulfonate [extracellular] <-> methanesulfonate [periplasm]. methanesulfonate transport via diffusion (extracellular to periplasm), no gene assigned.
- ATP [cytoplasm] + H2O [cytoplasm] + methanesulfonate [periplasm] -> ADP [cytoplasm] + H+ [cytoplasm] + methanesulfonate [cytoplasm] + Phosphate [cytoplasm]. methanesulfonate transport via ABC system (periplasm), no gene assigned.
- Nitrous oxide [extracellular] <-> Nitrous oxide [periplasm]. nitrious oxide transport via diffusion (extracellular to periplasm), no gene assigned.
- Nicotinate [extracellular] <-> Nicotinate [periplasm]. Nicotinic acid transport via diffusion (extracellular to periplasm), no gene assigned.
- Nicotinate [periplasm] -> Nicotinate [cytoplasm]. Nicotinic acid uptake (periplasm), no gene assigned.
- Sodium [extracellular] <-> Sodium [periplasm]. sodium transport via diffusion (extracellular to periplasm), no gene assigned.
- Ammonium [extracellular] <-> Ammonium [periplasm]. ammonia transport via diffusion (extracellular to periplasm), no gene assigned.
- nickel [extracellular] <-> nickel [periplasm]. nickel transport via diffusion (extracellular to periplasm), no gene assigned.
- NMN [extracellular] <-> NMN [periplasm]. NMN transport via diffusion (extracellular to periplasm), no gene assigned.
- NMN [periplasm] -> NMN [cytoplasm]. NMN permease (periplasm), encoded by pnuC [b0751].
- H2O [cytoplasm] + NMN [periplasm] -> H+ [cytoplasm] + Nicotinamide [cytoplasm] + alpha-D-Ribose 5-phosphate [cytoplasm]. NMN transport via NMN glycohydrolase (periplasm) (EC 3.2.2.14), no gene assigned.
- Nitrite [extracellular] <-> Nitrite [periplasm]. nitrite transport via diffusion (extracellular to periplasm), no gene assigned.
- Nitrate [extracellular] <-> Nitrate [periplasm]. nitrate transport via diffusion (extracellular to periplasm), no gene assigned.
- Nitric oxide [extracellular] <-> Nitric oxide [periplasm]. nitric oxide transport via diffusion (extracellular to periplasm), no gene assigned.
- Superoxide anion [extracellular] <-> Superoxide anion [periplasm]. superoxide anion transport via diffusion (extracellular to periplasm), no gene assigned.
- O2 [extracellular] <-> O2 [periplasm]. oxygen transport via diffusion (extracellular to periplasm), no gene assigned.
- octanoate (n-C8:0) [extracellular] <-> octanoate (n-C8:0) [periplasm]. Octanoate transport via diffusion (extracellular to periplasm), no gene assigned.
- Orotate [extracellular] <-> Orotate [periplasm]. Orotate transport via diffusion (extracellular to periplasm), no gene assigned.
- 2 H+ [periplasm] + Orotate [periplasm] -> 2 H+ [cytoplasm] + Orotate [cytoplasm]. Orotate transport via proton symport (2 H) (periplasm), encoded by dctA [b3528].
- ATP [cytoplasm] + H2O [cytoplasm] + 1,2-didodecanoyl-sn-glycerol 3-phosphate [cytoplasm] -> ADP [cytoplasm] + H+ [cytoplasm] + Phosphate [cytoplasm] + 1,2-didodecanoyl-sn-glycerol 3-phosphate [periplasm]. phosphatidate transport via ABC system (n-C12:0, periplasm), encoded by msbA [b0914].
- ATP [cytoplasm] + H2O [cytoplasm] + 1,2-ditetradecanoyl-sn-glycerol 3-phosphate [cytoplasm] -> ADP [cytoplasm] + H+ [cytoplasm] + Phosphate [cytoplasm] + 1,2-ditetradecanoyl-sn-glycerol 3-phosphate [periplasm]. phosphatidate transport via ABC system (n-C14:0, periplasm), encoded by msbA [b0914].
- ATP [cytoplasm] + H2O [cytoplasm] + 1,2-ditetradec-7-enoyl-sn-glycerol 3-phosphate [cytoplasm] -> ADP [cytoplasm] + H+ [cytoplasm] + Phosphate [cytoplasm] + 1,2-ditetradec-7-enoyl-sn-glycerol 3-phosphate [periplasm]. phosphatidate transport via ABC system (n-C14:1, periplasm), encoded by msbA [b0914].
- ATP [cytoplasm] + H2O [cytoplasm] + 1,2-dihexadecanoyl-sn-glycerol 3-phosphate [cytoplasm] -> ADP [cytoplasm] + H+ [cytoplasm] + Phosphate [cytoplasm] + 1,2-dihexadecanoyl-sn-glycerol 3-phosphate [periplasm]. phosphatidate transport via ABC system (n-C16:0, periplasm), encoded by msbA [b0914].
- ATP [cytoplasm] + H2O [cytoplasm] + 1,2-dihexadec-9-enoyl-sn-glycerol 3-phosphate [cytoplasm] -> ADP [cytoplasm] + H+ [cytoplasm] + Phosphate [cytoplasm] + 1,2-dihexadec-9-enoyl-sn-glycerol 3-phosphate [periplasm]. phosphatidate transport via ABC system (n-C16:1, periplasm), encoded by msbA [b0914].
- ATP [cytoplasm] + H2O [cytoplasm] + 1,2-dioctadecanoyl-sn-glycerol 3-phosphate [cytoplasm] -> ADP [cytoplasm] + H+ [cytoplasm] + Phosphate [cytoplasm] + 1,2-dioctadecanoyl-sn-glycerol 3-phosphate [periplasm]. phosphatidate transport via ABC system (n-C18:0, periplasm), encoded by msbA [b0914].
- ATP [cytoplasm] + H2O [cytoplasm] + 1,2-dioctadec-11-enoyl-sn-glycerol 3-phosphate [cytoplasm] -> ADP [cytoplasm] + H+ [cytoplasm] + Phosphate [cytoplasm] + 1,2-dioctadec-11-enoyl-sn-glycerol 3-phosphate [periplasm]. phosphatidate transport via ABC system (n-C18:1, periplasm), encoded by msbA [b0914].
- Phenylacetaldehyde [extracellular] <-> Phenylacetaldehyde [periplasm]. phenethylacetaldehyde transport via diffusion (extracellular to periplasm), no gene assigned.
- H+ [periplasm] + Phenylacetaldehyde [periplasm] <-> H+ [cytoplasm] + Phenylacetaldehyde [cytoplasm]. phenylacetaldehyde reversible transport via proton symport (periplasm), no gene assigned.
- ATP [cytoplasm] + H2O [cytoplasm] + phosphatidylethanolamine (didodecanoyl, n-C12:0) [cytoplasm] -> ADP [cytoplasm] + H+ [cytoplasm] + Phosphate [cytoplasm] + phosphatidylethanolamine (didodecanoyl, n-C12:0) [periplasm]. phosphatidylethanolamine transport via ABC system (n-C12:0, periplasm), encoded by msbA [b0914].
- ATP [cytoplasm] + H2O [cytoplasm] + phosphatidylethanolamine (ditetradecanoyl, n-C14:0) [cytoplasm] -> ADP [cytoplasm] + H+ [cytoplasm] + Phosphate [cytoplasm] + phosphatidylethanolamine (ditetradecanoyl, n-C14:0) [periplasm]. phosphatidylethanolamine transport via ABC system (n-C14:0, periplasm), encoded by msbA [b0914].
- ATP [cytoplasm] + H2O [cytoplasm] + phosphatidylethanolamine (ditetradec-7-enoyl, n-C14:1) [cytoplasm] -> ADP [cytoplasm] + H+ [cytoplasm] + Phosphate [cytoplasm] + phosphatidylethanolamine (ditetradec-7-enoyl, n-C14:1) [periplasm]. phosphatidylethanolamine transport via ABC system (n-C14:1, periplasm), encoded by msbA [b0914].
- ATP [cytoplasm] + H2O [cytoplasm] + phosphatidylethanolamine (dihexadecanoyl, n-C16:0) [cytoplasm] -> ADP [cytoplasm] + H+ [cytoplasm] + Phosphate [cytoplasm] + phosphatidylethanolamine (dihexadecanoyl, n-C16:0) [periplasm]. phosphatidylethanolamine transport via ABC system (n-C16:0, periplasm), encoded by msbA [b0914].
- ATP [cytoplasm] + H2O [cytoplasm] + phosphatidylethanolamine (dihexadec-9enoyl, n-C16:1) [cytoplasm] -> ADP [cytoplasm] + H+ [cytoplasm] + Phosphate [cytoplasm] + phosphatidylethanolamine (dihexadec-9enoyl, n-C16:1) [periplasm]. phosphatidylethanolamine transport via ABC system (n-C16:1, periplasm), encoded by msbA [b0914].
- ATP [cytoplasm] + H2O [cytoplasm] + phosphatidylethanolamine (dioctadecanoyl, n-C18:0) [cytoplasm] -> ADP [cytoplasm] + H+ [cytoplasm] + Phosphate [cytoplasm] + phosphatidylethanolamine (dioctadecanoyl, n-C18:0) [periplasm]. phosphatidylethanolamine transport via ABC system (n-C18:0, periplasm), encoded by msbA [b0914].
- ATP [cytoplasm] + H2O [cytoplasm] + phosphatidylethanolamine (dioctadec-11-enoyl, n-C18:1) [cytoplasm] -> ADP [cytoplasm] + H+ [cytoplasm] + Phosphate [cytoplasm] + phosphatidylethanolamine (dioctadec-11-enoyl, n-C18:1) [periplasm]. phosphatidylethanolamine transport via ABC system (n-C18:1, periplasm), encoded by msbA [b0914].
- Phenethylamine [extracellular] <-> Phenethylamine [periplasm]. phenethylamine transport via diffusion (extracellular to periplasm), no gene assigned.
- ATP [cytoplasm] + H2O [cytoplasm] + Phosphatidylglycerol (didodecanoyl, n-C12:0) [cytoplasm] -> ADP [cytoplasm] + H+ [cytoplasm] + Phosphate [cytoplasm] + Phosphatidylglycerol (didodecanoyl, n-C12:0) [periplasm]. phosphatidylglycerol transport via ABC system (n-C12:0, periplasm), encoded by msbA [b0914].
- ATP [cytoplasm] + H2O [cytoplasm] + Phosphatidylglycerol (ditetradecanoyl, n-C14:0) [cytoplasm] -> ADP [cytoplasm] + H+ [cytoplasm] + Phosphate [cytoplasm] + Phosphatidylglycerol (ditetradecanoyl, n-C14:0) [periplasm]. phosphatidylglycerol transport via ABC system (n-C14:0, periplasm), encoded by msbA [b0914].
- ATP [cytoplasm] + H2O [cytoplasm] + Phosphatidylglycerol (ditetradec-7-enoyl, n-C14:1) [cytoplasm] -> ADP [cytoplasm] + H+ [cytoplasm] + Phosphate [cytoplasm] + Phosphatidylglycerol (ditetradec-7-enoyl, n-C14:1) [periplasm]. phosphatidylglycerol transport via ABC system (n-C14:1, periplasm), encoded by msbA [b0914].
- ATP [cytoplasm] + H2O [cytoplasm] + Phosphatidylglycerol (dihexadecanoyl, n-C16:0) [cytoplasm] -> ADP [cytoplasm] + H+ [cytoplasm] + Phosphate [cytoplasm] + Phosphatidylglycerol (dihexadecanoyl, n-C16:0) [periplasm]. phosphatidylglycerol transport via ABC system (n-C16:0, periplasm), encoded by msbA [b0914].
- ATP [cytoplasm] + H2O [cytoplasm] + Phosphatidylglycerol (dihexadec-9-enoyl, n-C16:1) [cytoplasm] -> ADP [cytoplasm] + H+ [cytoplasm] + Phosphate [cytoplasm] + Phosphatidylglycerol (dihexadec-9-enoyl, n-C16:1) [periplasm]. phosphatidylglycerol transport via ABC system (n-C16:1, periplasm), encoded by msbA [b0914].
- ATP [cytoplasm] + H2O [cytoplasm] + Phosphatidylglycerol (dioctadecanoyl, n-C18:0) [cytoplasm] -> ADP [cytoplasm] + H+ [cytoplasm] + Phosphate [cytoplasm] + Phosphatidylglycerol (dioctadecanoyl, n-C18:0) [periplasm]. phosphatidylglycerol transport via ABC system (n-C18:0, periplasm), encoded by msbA [b0914].
- ATP [cytoplasm] + H2O [cytoplasm] + Phosphatidylglycerol (dioctadec-11-enoyl, n-C18:1) [cytoplasm] -> ADP [cytoplasm] + H+ [cytoplasm] + Phosphate [cytoplasm] + Phosphatidylglycerol (dioctadec-11-enoyl, n-C18:1) [periplasm]. phosphatidylglycerol transport via ABC system (n-C18:1, periplasm), encoded by msbA [b0914].
- D-Glycerate 2-phosphate <-> 3-Phospho-D-glycerate in the cytoplasm. phosphoglycerate mutase (EC 5.4.2.1, 5.4.2.11, 5.4.2.12), no gene assigned.
- ATP [cytoplasm] + H2O [cytoplasm] + Phosphatidylglycerophosphate (didodecanoyl, n-C12:0) [cytoplasm] -> ADP [cytoplasm] + H+ [cytoplasm] + Phosphate [cytoplasm] + Phosphatidylglycerophosphate (didodecanoyl, n-C12:0) [periplasm]. phosphatidylglycerophosphate transport via ABC system (n-C12:0, periplasm), encoded by msbA [b0914].
- ATP [cytoplasm] + H2O [cytoplasm] + Phosphatidylglycerophosphate (ditetradecanoyl, n-C14:0) [cytoplasm] -> ADP [cytoplasm] + H+ [cytoplasm] + Phosphate [cytoplasm] + Phosphatidylglycerophosphate (ditetradecanoyl, n-C14:0) [periplasm]. phosphatidylglycerophosphate transport via ABC system (n-C14:0, periplasm), encoded by msbA [b0914].
- ATP [cytoplasm] + H2O [cytoplasm] + Phosphatidylglycerophosphate (ditetradec-7-enoyl, n-C14:1) [cytoplasm] -> ADP [cytoplasm] + H+ [cytoplasm] + Phosphate [cytoplasm] + Phosphatidylglycerophosphate (ditetradec-7-enoyl, n-C14:1) [periplasm]. phosphatidylglycerophosphate transport via ABC system (n-C14:1, periplasm), encoded by msbA [b0914].
- ATP [cytoplasm] + H2O [cytoplasm] + Phosphatidylglycerophosphate (dihexadecanoyl, n-C16:0) [cytoplasm] -> ADP [cytoplasm] + H+ [cytoplasm] + Phosphate [cytoplasm] + Phosphatidylglycerophosphate (dihexadecanoyl, n-C16:0) [periplasm]. phosphatidylglycerophosphate transport via ABC system (n-C16:0, periplasm), encoded by msbA [b0914].
- ATP [cytoplasm] + H2O [cytoplasm] + Phosphatidylglycerophosphate (dihexadec-9-enoyl, n-C16:1) [cytoplasm] -> ADP [cytoplasm] + H+ [cytoplasm] + Phosphate [cytoplasm] + Phosphatidylglycerophosphate (dihexadec-9-enoyl, n-C16:1) [periplasm]. phosphatidylglycerophosphate transport via ABC system (n-C16:1, periplasm), encoded by msbA [b0914].
- ATP [cytoplasm] + H2O [cytoplasm] + Phosphatidylglycerophosphate (dioctadecanoyl, n-C18:0) [cytoplasm] -> ADP [cytoplasm] + H+ [cytoplasm] + Phosphate [cytoplasm] + Phosphatidylglycerophosphate (dioctadecanoyl, n-C18:0) [periplasm]. phosphatidylglycerophosphate transport via ABC system (n-C18:0, periplasm), encoded by msbA [b0914].
- ATP [cytoplasm] + H2O [cytoplasm] + Phosphatidylglycerophosphate (dioctadec-11-enoyl, n-C18:1) [cytoplasm] -> ADP [cytoplasm] + H+ [cytoplasm] + Phosphate [cytoplasm] + Phosphatidylglycerophosphate (dioctadec-11-enoyl, n-C18:1) [periplasm]. phosphatidylglycerophosphate transport via ABC system (n-C18:1, periplasm), encoded by msbA [b0914].
- ATP [cytoplasm] + H2O [cytoplasm] + Protoheme [cytoplasm] -> ADP [cytoplasm] + H+ [cytoplasm] + Phosphate [cytoplasm] + Protoheme [periplasm]. protoheme transport via ABC system (periplasm) (EC 3.6.3.41), no gene assigned.
- Protoheme [periplasm] -> Protoheme [extracellular]. protoheme transport irreversible out via diffusion (periplasm to extracellular), no gene assigned.
- L-Phenylalanine [extracellular] <-> L-Phenylalanine [periplasm]. L-phenylalanine transport via diffusion (extracellular to periplasm), no gene assigned.
- H+ [periplasm] + L-Phenylalanine [periplasm] <-> H+ [cytoplasm] + L-Phenylalanine [cytoplasm]. L-phenylalanine reversible transport via proton symport (periplasm), no gene assigned.
- Phosphate [extracellular] <-> Phosphate [periplasm]. phosphate transport via diffusion (extracellular to periplasm), no gene assigned.
- (R)-Pantothenate [extracellular] <-> (R)-Pantothenate [periplasm]. Pantothenate transport via diffusion (extracellular to periplasm), no gene assigned.
- Sodium [periplasm] + (R)-Pantothenate [periplasm] -> Sodium [cytoplasm] + (R)-Pantothenate [cytoplasm]. Pantothenate sodium symporter (periplasm), encoded by panF [b3258].
- Propanal [extracellular] <-> Propanal [periplasm]. propanal transport via diffusion (extracellular to periplasm), no gene assigned.
- Propanal [cytoplasm] <-> Propanal [periplasm]. propanal transport via channel (periplasm), no gene assigned.
- Propionate (n-C3:0) [extracellular] <-> Propionate (n-C3:0) [periplasm]. propionate transport via diffusion, no gene assigned.
- Sodium [periplasm] + Propionate (n-C3:0) [periplasm] -> Sodium [cytoplasm] + Propionate (n-C3:0) [cytoplasm]. Na+/Propionate symporter (periplasm), encoded by putP [b1015].
- Phenylpropanoate [extracellular] <-> Phenylpropanoate [periplasm]. 3-phenylpropionate transport via diffusion (extracellular to periplasm), no gene assigned.
- H+ [periplasm] + Phenylpropanoate [periplasm] <-> H+ [cytoplasm] + Phenylpropanoate [cytoplasm]. 3-phenylpropionate transport via proton symport, reversible (periplasm), encoded by hcaT [b2536].
- Phosphonate [extracellular] <-> Phosphonate [periplasm]. Phosphonate transport via diffusion (extracellular to periplasm), no gene assigned.
- L-Prolinylglycine [extracellular] <-> L-Prolinylglycine [periplasm]. L-Prolinylglycine transport via diffusion (extracellular to periplasm), no gene assigned.
- ATP [cytoplasm] + H2O [cytoplasm] + L-Prolinylglycine [periplasm] -> ADP [cytoplasm] + H+ [cytoplasm] + Phosphate [cytoplasm] + L-Prolinylglycine [cytoplasm]. L-Prolinylglycine (Pro-Gly) transport via ABC system (periplasm), no gene assigned.
- L-Proline [extracellular] <-> L-Proline [periplasm]. L-proline transport via diffusion (extracellular to periplasm), no gene assigned.
- ATP [cytoplasm] + H2O [cytoplasm] + L-Proline [periplasm] -> ADP [cytoplasm] + H+ [cytoplasm] + Phosphate [cytoplasm] + L-Proline [cytoplasm]. L-proline transport via ABC system (periplasm), no gene assigned.
- H+ [periplasm] + L-Proline [periplasm] <-> H+ [cytoplasm] + L-Proline [cytoplasm]. L-proline reversible transport via proton symport (periplasm), encoded by proP [b4111].
- Sodium [periplasm] + L-Proline [periplasm] -> Sodium [cytoplasm] + L-Proline [cytoplasm]. Na+/Proline-L symporter (periplasm), encoded by putP [b1015].
- psicoselysine [extracellular] <-> psicoselysine [periplasm]. psicoselysine transporter via diffusion (extracellular), no gene assigned.
- H+ [periplasm] + psicoselysine [periplasm] -> H+ [cytoplasm] + psicoselysine [cytoplasm]. psicoselysine transport via proton symport (periplasm), encoded by frlA [b3370].
- O-Phospho-L-serine [extracellular] <-> O-Phospho-L-serine [periplasm]. phospho-L-serine transport via diffusion (extracellular to periplasm), no gene assigned.
- Putrescine [extracellular] <-> Putrescine [periplasm]. putrescine transport via diffusion (extracellular to periplasm), no gene assigned.
- ATP [cytoplasm] + H2O [cytoplasm] + Putrescine [periplasm] -> ADP [cytoplasm] + H+ [cytoplasm] + Phosphate [cytoplasm] + Putrescine [cytoplasm]. putrescine transport via ABC system (periplasm) (EC 3.6.3.31), no gene assigned.
- H+ [periplasm] + Putrescine [periplasm] -> H+ [cytoplasm] + Putrescine [cytoplasm]. putrescine transport in via proton symport, no gene assigned.
- Pyridoxamine [extracellular] <-> Pyridoxamine [periplasm]. pyridoxamine transport via diffusion (extracellular), no gene assigned.
- Pyridoxamine [periplasm] -> Pyridoxamine [cytoplasm]. pyridoxamine import, no gene assigned.
- Pyridoxine [extracellular] <-> Pyridoxine [periplasm]. pyridoxine transport via diffusion (extracellular), no gene assigned.
- Pyridoxine [periplasm] -> Pyridoxine [cytoplasm]. pyridoxine import, no gene assigned.
- Pyridoxal [extracellular] <-> Pyridoxal [periplasm]. pyridoxal transport via diffusion (extracellular), no gene assigned.
- Pyridoxal [periplasm] -> Pyridoxal [cytoplasm]. pyridoxal import, no gene assigned.
- Pyruvate [extracellular] <-> Pyruvate [periplasm]. pyruvate transport via diffusion (extracellular to periplasm), no gene assigned.
- Quinate [extracellular] <-> Quinate [periplasm]. Quinate transport via diffusion (extracellular to periplasm), no gene assigned.
- Quinate [periplasm] <-> Quinate [cytoplasm]. Quinate transport (periplasm), no gene assigned.
- alpha-D-Ribose 5-phosphate [extracellular] <-> alpha-D-Ribose 5-phosphate [periplasm]. Ribose 5-phosphate transport via diffusion (extracellular to periplasm), no gene assigned.
- D-Ribose [extracellular] <-> D-Ribose [periplasm]. ribose transport via diffusion (extracellular to periplasm), no gene assigned.
- ATP [cytoplasm] + H2O [cytoplasm] + D-Ribose [periplasm] -> ADP [cytoplasm] + H+ [cytoplasm] + Phosphate [cytoplasm] + D-Ribose [cytoplasm]. D-ribose transport via ABC system (periplasm) (EC 3.6.3.17), no gene assigned.
- L-Rhamnose [extracellular] <-> L-Rhamnose [periplasm]. L-rhamnose transport via diffusion (extracellular to periplasm), no gene assigned.
- H+ [periplasm] + L-Rhamnose [periplasm] -> H+ [cytoplasm] + L-Rhamnose [cytoplasm]. L-rhamnose transport via proton symport (periplasm), encoded by rhaT [b3907].
- Sedoheptulose 7-phosphate -> D-Glycero-D-manno-heptose 7-phosphate in the cytoplasm. sedoheptulose 7-phosphate isomerase (EC 5.3.1.28), encoded by gmhA [b0222].
- ATP + D-Glycero-D-manno-heptose 7-phosphate -> ADP + D-Glycero-D-manno-heptose 1,7-bisphosphate + H+ in the cytoplasm. D-glycero-D-manno-heptose 7-phosphate kinase, encoded by hldE [b3052].
- D-Glycero-D-manno-heptose 1,7-bisphosphate + H2O -> D-Glycero-D-manno-heptose 1-phosphate + Phosphate in the cytoplasm. D-glycero-D-manno-heptose 1,7-bisphosphate phosphatase, encoded by gmhB [b0200].
- ATP + D-Glycero-D-manno-heptose 1-phosphate + H+ -> ADP-D-glycero-D-manno-heptose + Diphosphate in the cytoplasm. D-glycero-D-manno-hepose 1-phosphate adenyltransferase (EC 2.7.7.70), encoded by hldE [b3052].
- ADP-D-glycero-D-manno-heptose -> ADP-L-glycero-D-manno-heptose in the cytoplasm. ADP-D-glycero-D-manno-heptose epimerase (EC 5.1.3.20), encoded by rfaD [b3619].
- D-Sorbitol [extracellular] <-> D-Sorbitol [periplasm]. D-sorbitol transport via diffusion (extracellular to periplasm), no gene assigned.
- Selenate [extracellular] <-> Selenate [periplasm]. selenate transport via diffusion (extracellular to periplasm), no gene assigned.
- L-Serine [extracellular] <-> L-Serine [periplasm]. L-serine transport via diffusion (extracellular to periplasm), no gene assigned.
- H+ [periplasm] + L-Serine [periplasm] <-> H+ [cytoplasm] + L-Serine [cytoplasm]. L-serine reversible transport via proton symport (periplasm), no gene assigned.
- Sodium [periplasm] + L-Serine [periplasm] -> Sodium [cytoplasm] + L-Serine [cytoplasm]. L-serine via sodium symport (periplasm), encoded by sstT [b3089].
- Shikimate [extracellular] <-> Shikimate [periplasm]. shikimate transport via diffusion (extracellular to periplasm), no gene assigned.
- H+ [periplasm] + Shikimate [periplasm] -> H+ [cytoplasm] + Shikimate [cytoplasm]. shikimate transport in via proton symport (periplasm), encoded by shiA [b1981].
- selenite [extracellular] <-> selenite [periplasm]. selenite transport via diffusion (extracellular to periplasm), no gene assigned.
- sulfur dioxide [extracellular] <-> sulfur dioxide [periplasm]. SO2 transport via diffusion (extracellular to periplasm), no gene assigned.
- Sulfite [extracellular] <-> Sulfite [periplasm]. sulfite transport via diffusion (extracellular to periplasm), no gene assigned.
- Sulfate [extracellular] <-> Sulfate [periplasm]. sulfate transport via diffusion (extracellular to periplasm), no gene assigned.
- Spermidine [extracellular] <-> Spermidine [periplasm]. spermidine transport via diffusion (extracellular to periplasm), no gene assigned.
- ATP [cytoplasm] + H2O [cytoplasm] + Spermidine [periplasm] -> ADP [cytoplasm] + H+ [cytoplasm] + Phosphate [cytoplasm] + Spermidine [cytoplasm]. spermidine transport via ABC system (periplasm) (EC 3.6.3.31), no gene assigned.
- Spermidine [cytoplasm] + H+ [periplasm] -> H+ [cytoplasm] + Spermidine [periplasm]. spermidine transport out via proton antiport (periplasm), no gene assigned.
- Sucrose [extracellular] <-> Sucrose [periplasm]. sucrose transport transport via diffusion (extracellular to periplasm), no gene assigned.
- sulfoacetate [extracellular] <-> sulfoacetate [periplasm]. sulfoaceate transport via diffusion (extracellular to periplasm), no gene assigned.
- ATP [cytoplasm] + H2O [cytoplasm] + sulfoacetate [periplasm] -> ADP [cytoplasm] + H+ [cytoplasm] + Phosphate [cytoplasm] + sulfoacetate [cytoplasm]. sulfoacetate transport via ABC system (periplasm), no gene assigned.
- D-tartrate [extracellular] <-> D-tartrate [periplasm]. D-tartrate transport via diffusion (extracellular to periplasm), no gene assigned.
- 3 H+ [periplasm] + D-tartrate [periplasm] -> 3 H+ [cytoplasm] + D-tartrate [cytoplasm]. D-tartrate transport via proton symport (3 H) (periplasm), encoded by dcuB [b4123].
- L-tartrate [extracellular] <-> L-tartrate [periplasm]. Tartrate transport via diffusion (extracellular to periplasm), no gene assigned.
- Taurine [extracellular] <-> Taurine [periplasm]. taurine transport via diffusion (extracellular to periplasm), no gene assigned.
- ATP [cytoplasm] + H2O [cytoplasm] + Taurine [periplasm] -> ADP [cytoplasm] + H+ [cytoplasm] + Phosphate [cytoplasm] + Taurine [cytoplasm]. taurine transport via ABC system (periplasm) (EC 3.6.3.36), no gene assigned.
- Thiocyanate [extracellular] <-> Thiocyanate [periplasm]. Thiocyanate transport via diffusion (extracellular to periplasm), no gene assigned.
- fused thiol:disulfide interchange protein (reduced) -> fused thiol:disulfide interchange protein (oxidized) in the cytoplasm. thiol:disulfide reductase (DsbC), no gene assigned.
- fused thiol:disulfide interchange protein (reduced) -> fused thiol:disulfide interchange protein (oxidized) in the cytoplasm. thiol:disulfide reductase (DsbG), no gene assigned.
- Thymidine [extracellular] <-> Thymidine [periplasm]. thymidine transport via diffusion (extracellular to periplasm), no gene assigned.
- H+ [periplasm] + Thymidine [periplasm] -> H+ [cytoplasm] + Thymidine [cytoplasm]. thymidine transport in via proton symport (periplasm), no gene assigned.
- H+ [periplasm] + Thymidine [periplasm] <-> H+ [cytoplasm] + Thymidine [cytoplasm]. thymidine transport in via proton symport, reversible (periplasm), encoded by xapB [b2406].
- Thiamin [extracellular] <-> Thiamin [periplasm]. Thiamine transport via diffusion (extracellular to periplasm), no gene assigned.
- ATP [cytoplasm] + H2O [cytoplasm] + Thiamin [periplasm] -> ADP [cytoplasm] + H+ [cytoplasm] + Phosphate [cytoplasm] + Thiamin [cytoplasm]. thiamine transport via ABC system (periplasm), no gene assigned.
- L-Threonine O-3-phosphate [extracellular] <-> L-Threonine O-3-phosphate [periplasm]. phospho-L-threonine transport via diffusion (extracellular to periplasm), no gene assigned.
- L-Threonine [extracellular] <-> L-Threonine [periplasm]. L-threonine transport via diffusion (extracellular to periplasm), no gene assigned.
- ATP [cytoplasm] + H2O [cytoplasm] + L-Threonine [periplasm] -> ADP [cytoplasm] + H+ [cytoplasm] + Phosphate [cytoplasm] + L-Threonine [cytoplasm]. L-threonine transport via ABC system (periplasm), no gene assigned.
- L-Threonine -> 2-Oxobutanoate + Ammonium in the cytoplasm. L-threonine deaminase (EC 4.3.1.19), no gene assigned.
- L-Threonine [cytoplasm] + H+ [periplasm] -> H+ [cytoplasm] + L-Threonine [periplasm]. L-threonine efflux transport via proton antiport (periplasm), no gene assigned.
- H+ [periplasm] + L-Threonine [periplasm] <-> H+ [cytoplasm] + L-Threonine [cytoplasm]. L-threonine reversible transport via proton symport (periplasm), encoded by tdcC [b3116].
- Sodium [periplasm] + L-Threonine [periplasm] -> Sodium [cytoplasm] + L-Threonine [cytoplasm]. L-threonine  via sodium symport (periplasm), encoded by sstT [b3089].
- Thymine [cytoplasm] + H+ [periplasm] -> H+ [cytoplasm] + Thymine [periplasm]. thymine transport out via proton antiport (periplasm), no gene assigned.
- Thymine [extracellular] <-> Thymine [periplasm]. thymine transport via diffusion (extracellular to periplasm), no gene assigned.
- Trimethylamine N-oxide [extracellular] <-> Trimethylamine N-oxide [periplasm]. Trimethylamine N-oxide transport via diffusion (extracellular to periplasm), no gene assigned.
- trimethylamine [extracellular] <-> trimethylamine [periplasm]. Trimethylamine transport via diffusion (extracellular to periplasm), no gene assigned.
- Trehalose [extracellular] <-> Trehalose [periplasm]. trehalose transport via diffusion (extracellular to periplasm), no gene assigned.
- L-Tryptophan [extracellular] <-> L-Tryptophan [periplasm]. L-tryptophan transport via diffusion (extracellular to periplasm), no gene assigned.
- Thiosulfate [extracellular] <-> Thiosulfate [periplasm]. thiosulfate transport via diffusion (extracellular to periplasm), no gene assigned.
- tungstate [extracellular] <-> tungstate [periplasm]. tungstate transport via diffusion (extracellular to periplasm), no gene assigned.
- Tyramine [extracellular] <-> Tyramine [periplasm]. tyramine transport via diffusion (extracellular to periplasm), no gene assigned.
- Phosphotyrosine [extracellular] <-> Phosphotyrosine [periplasm]. phopho-L-tyrosine transport via diffusion (extracellular to periplasm), no gene assigned.
- H2O + Phosphotyrosine -> Phosphate + L-Tyrosine in the periplasm. phospho-L-tyrosine phosphatase (periplasmic), encoded by aphA [b4055].
- H+ [periplasm] + L-Tyrosine [periplasm] <-> H+ [cytoplasm] + L-Tyrosine [cytoplasm]. L-tyrosine reversible transport via proton symport (periplasm), no gene assigned.
- L-Tyrosine [extracellular] <-> L-Tyrosine [periplasm]. L-tyrosine transport via diffusion (extracellular to periplasm), no gene assigned.
- UDP-N-acetyl-D-glucosamine [extracellular] <-> UDP-N-acetyl-D-glucosamine [periplasm]. UDP-N-acetyl-D-glucosamine transport via diffusion (extracellular to periplasm), no gene assigned.
- UDP-N-acetyl-D-galactosamine [extracellular] <-> UDP-N-acetyl-D-galactosamine [periplasm]. UDP-N-acetyl-D-galactosamine transport via diffusion (extracellular to periplasm), no gene assigned.
- UDPgalactose [extracellular] <-> UDPgalactose [periplasm]. UDPgalactose transport via diffusion (extracellular to periplasm), no gene assigned.
- Nicotinamide adenine dinucleotide + UDP-D-glucuronate -> CO2 + Nicotinamide adenine dinucleotide - reduced + UDP-4-keto-pyranose in the cytoplasm. UDP-glucuronate C-4'' decarboxylase (EC 1.1.1.305), encoded by arnA [b2255].
- UDP-D-glucuronate [extracellular] <-> UDP-D-glucuronate [periplasm]. UDP-D-glucuronate transport via diffusion (extracellular to periplasm), no gene assigned.
- UDPglucose [extracellular] <-> UDPglucose [periplasm]. UDPglucose transport via diffusion (extracellular to periplasm), no gene assigned.
- UMP [extracellular] <-> UMP [periplasm]. UMP transport via diffusion (extracellular to periplasm), no gene assigned.
- Uracil [extracellular] <-> Uracil [periplasm]. uracil transport via diffusion (extracellular to periplasm), no gene assigned.
- H+ [periplasm] + Uracil [periplasm] -> H+ [cytoplasm] + Uracil [cytoplasm]. uracil transport in via proton symport (periplasm), encoded by uraA [b2497].
- H+ [periplasm] + Uracil [periplasm] <-> H+ [cytoplasm] + Uracil [cytoplasm]. uracil transport in via proton symport, reversible (periplasm), encoded by rutG [b1006].
- Urea [extracellular] <-> Urea [periplasm]. Urea transport via diffusion (extracellular to periplasm), no gene assigned.
- Urea [periplasm] <-> Urea [cytoplasm]. Urea transport via facilitate diffusion (periplasm), encoded by glpF [b3927].
- Uridine [extracellular] <-> Uridine [periplasm]. uridine transport via diffusion (extracellular to periplasm), encoded by tsx [b0411].
- H+ [periplasm] + Uridine [periplasm] -> H+ [cytoplasm] + Uridine [cytoplasm]. uridine transport in via proton symport (periplasm), no gene assigned.
- H+ [periplasm] + Uridine [periplasm] <-> H+ [cytoplasm] + Uridine [cytoplasm]. uridine transport in via proton symport, reversible (periplasm), encoded by xapB [b2406].
- L-Valine [extracellular] <-> L-Valine [periplasm]. L-valine transport via diffusion (extracellular to periplasm), no gene assigned.
- ATP [cytoplasm] + H2O [cytoplasm] + L-Valine [periplasm] -> ADP [cytoplasm] + H+ [cytoplasm] + Phosphate [cytoplasm] + L-Valine [cytoplasm]. L-valine transport via ABC system (periplasm), no gene assigned.
- Xanthine [extracellular] <-> Xanthine [periplasm]. xanthine transport via diffusion (extracellular to periplasm), no gene assigned.
- H+ [periplasm] + Xanthine [periplasm] -> H+ [cytoplasm] + Xanthine [cytoplasm]. xanthine transport in via proton symport (periplasm), no gene assigned.
- Xanthine [periplasm] <-> Xanthine [cytoplasm]. xanthine reversible transport (periplasm), no gene assigned.
- Xanthosine 5'-phosphate [extracellular] <-> Xanthosine 5'-phosphate [periplasm]. XMP transport via diffusion (extracellular to periplasm), no gene assigned.
- Xanthosine [extracellular] <-> Xanthosine [periplasm]. xanthosine transport via diffusion (extracellular to periplasm), no gene assigned.
- H+ [periplasm] + Xanthosine [periplasm] <-> H+ [cytoplasm] + Xanthosine [cytoplasm]. Xanthosine transport via proton symport (periplasm), encoded by xapB [b2406].
- L-Xylulose [extracellular] <-> L-Xylulose [periplasm]. L-xylulose transport via diffusion (extracellular to periplasm), no gene assigned.
- H+ [periplasm] + L-Xylulose [periplasm] -> H+ [cytoplasm] + L-Xylulose [cytoplasm]. L-xylulose transport in via proton symport (periplasm), no gene assigned.
- D-Xylose [extracellular] <-> D-Xylose [periplasm]. D-xylose transport via diffusion (extracellular to periplasm), no gene assigned.
- ATP [cytoplasm] + H2O [cytoplasm] + D-Xylose [periplasm] -> ADP [cytoplasm] + H+ [cytoplasm] + Phosphate [cytoplasm] + D-Xylose [cytoplasm]. D-xylose transport via ABC system (periplasm), no gene assigned.
- H+ [periplasm] + D-Xylose [periplasm] -> H+ [cytoplasm] + D-Xylose [cytoplasm]. D-xylose transport in via proton symport (periplasm), encoded by xylE [b4031].
- Zinc [extracellular] <-> Zinc [periplasm]. zinc (Zn+2) transport via diffusion (extracellular to periplasm), no gene assigned.
- Chloramphenicol [extracellular] <-> Chloramphenicol [periplasm]. Chloramphenicol transport via diffusion (extracellular to periplasm), no gene assigned.
- Chloramphenicol [periplasm] + H+ [periplasm] -> H+ [cytoplasm] + Chloramphenicol [extracellular]. Chloramphenicol transport via TolC system, no gene assigned.
- doxorubicin [extracellular] <-> doxorubicin [periplasm]. Doxorubicin transport via diffusion (extracellular to periplasm), no gene assigned.
- doxorubicin [periplasm] + H+ [periplasm] -> H+ [cytoplasm] + doxorubicin [extracellular]. Doxorubicin transport via TolC system, no gene assigned.
- fusidic acid [extracellular] <-> fusidic acid [periplasm]. Fusidic acid transport via diffusion (extracellular to periplasm), no gene assigned.
- fusidic acid [periplasm] + H+ [periplasm] -> H+ [cytoplasm] + fusidic acid [extracellular]. Fusidic acid transport via TolC system, no gene assigned.
- Glycogen -> branching glycogen in the cytoplasm. 1,4-alpha-glucan branching enzyme (glycogen -> bglycogen) (EC 2.4.1.18), encoded by glgB [b3432].
- branching glycogen + Phosphate -> D-Glucose 1-phosphate in the cytoplasm. glycogen phosphorylase (EC 2.4.1.1), no gene assigned.
- ATP + D-Glucose 1-phosphate + H+ -> ADPglucose + Diphosphate in the cytoplasm. glucose-1-phosphate adenylyltransferase (EC 2.7.7.27), encoded by glgC [b3430].
- ADPglucose -> ADP + Glycogen + H+ in the cytoplasm. glycogen synthase (ADPGlc) (EC 2.4.1.21), encoded by glgA [b3429].
- Glycogen + Phosphate -> D-Glucose 1-phosphate in the cytoplasm. glycogen phosphorylase, no gene assigned.
- branching glycogen -> Glycogen in the cytoplasm. glycogen debranching enzyme (bglycogen -> glycogen) (EC 2.4.1.18), encoded by glgX [b3431].
- minocycline [extracellular] <-> minocycline [periplasm]. Minocycline transport via diffusion (extracellular to periplasm), no gene assigned.
- H+ [periplasm] + minocycline [periplasm] -> H+ [cytoplasm] + minocycline [extracellular]. Minocycline transport via TolC system, no gene assigned.
- novobiocin [extracellular] <-> novobiocin [periplasm]. Novobiocin transport via diffusion (extracellular to periplasm), spontaneous (no gene).
- H+ [periplasm] + novobiocin [periplasm] -> H+ [cytoplasm] + novobiocin [extracellular]. Novobiocin transport via TolC system, no gene assigned.
- rifampin [extracellular] <-> rifampin [periplasm]. Rifampin transport via diffusion (extracellular to periplasm), spontaneous (no gene).
- H+ [periplasm] + rifampin [periplasm] -> H+ [cytoplasm] + rifampin [extracellular]. Rifampin transport via TolC system, no gene assigned.
- tetracycline [extracellular] <-> tetracycline [periplasm]. Tetracycline transport via diffusion (extracellular to periplasm), no gene assigned.
- H+ [periplasm] + tetracycline [periplasm] -> H+ [cytoplasm] + tetracycline [extracellular]. Tetracycline transport via TolC system, no gene assigned.